Glutamate metabolism in Escherichia coli str. K-12 substr. MG1655
Subsystem of m9-EX_glyc_e:5.0-deletion_Ar1_Ar2Context_Model (extrevaro/e-merlin), a genome-scale metabolic model of Escherichia coli str. K-12 substr. MG1655. It holds 5 reactions and 9 genes.
The model file names no subsystems; reactions are grouped by the subsystem or pathway that their identifiers have in BiGG, VMH, KEGG or MetaCyc, so a group may be only a fragment of its pathway.

1. Glutaminase (GLUNpp), EC 1.4.1.13, 1.4.7.1, 3.5.1.2
   L-Glutamine + H2O => L-Glutamate + Ammonium  (periplasm)
   Genes: ansB [b2957]

2. Glutamine synthetase (GLNS), EC 6.3.1.2
   ATP C10H12N5O13P3 + L-Glutamate + Ammonium => ADP C10H12N5O10P2 + L-Glutamine + H+ + Phosphate  (cytosol)
   Genes: puuA [b1297] or glnA [b3870]

3. Glutaminase (GLUN), EC 1.4.1.13, 1.4.7.1, 3.5.1.2
   L-Glutamine + H2O => L-Glutamate + Ammonium  (cytosol)
   Genes: glsA [b0485] or glsB [b1524] or pabB [b1812]

4. Glutamate dehydrogenase (NADP) (GLUDy), EC 1.4.1.13, 1.4.1.3, 1.4.1.4
   L-Glutamate + H2O + NADP+ <=> 2-Oxoglutarate + H+ + NADPH + Ammonium  (cytosol)
   Genes: gdhA [b1761]

5. Glutamate synthase (NADPH) (GLUSy), EC 1.4.1.13
   2-Oxoglutarate + L-Glutamine + H+ + NADPH => 2 L-Glutamate + NADP+  (cytosol)
   Genes: gltB [b3212] and gltD [b3213]

Genes: puuA, glnA, gdhA, glsA, glsB, pabB, ansB, gltB, gltD